ectocyc (bioasp/meneco): nicotine degradation IV
Organism: an organism or community that the file does not name
4 reactions.
The model file names no subsystems; reactions are grouped by the subsystem or pathway that their identifiers have in BiGG, VMH, KEGG or MetaCyc, so a group may be only a fragment of its pathway.

1. RXN66-81
   (S)-nicotine: C10H15N2 + NADPH: C21H26N7O17P3 + oxygen: O2 ⇌ nicotine-1'-N-oxide: C10H14N2O + NADP+: C21H25N7O17P3 + H2O: H2O  (CCO-CYTOSOL)

2. RXN66-146
   (S)-nicotine: C10H15N2 + a reduced flavoprotein: + oxygen: O2 ⇌ 2'-hydroxynicotine: C10H15N2O + an oxidized flavoprotein: + H2O: H2O  (CCO-CYTOSOL)

3. RXN66-61
   (S)-nicotine: C10H15N2 + a reduced flavoprotein: ⇌ nicotine-delta1'5'-iminium ion: C10H13N2 + an oxidized flavoprotein:  (CCO-CYTOSOL)

4. aldehyde oxidase (RXN66-62)
   nicotine-delta1'5'-iminium ion: C10H13N2 + oxygen: O2 + H2O: H2O ⇌ H+: H + cotinine: C10H12N2O + hydrogen peroxide: H2O2  (CCO-CYTOSOL)